Fructose and mannose metabolism in Clostridium sp. SY8519
Subsystem of 1042156.0 (lanl/friendlyNets), a genome-scale metabolic model of Clostridium sp. SY8519. It holds 3 reactions and 4 genes.
The model file names no subsystems; reactions are grouped by the subsystem or pathway that their identifiers have in BiGG, VMH, KEGG or MetaCyc, so a group may be only a fragment of its pathway.

- ATP + D-fructose-1-phosphate => ADP + H+ + D-fructose-1,6-bisphosphate in the cytosol. ATP:D-fructose-1-phosphate 6-phosphotransferase (EC 2.7.1.56), encoded by BAK47739.1.
- D-fructose-1-phosphate <=> D-Glyceraldehyde + Glycerone-phosphate in the cytosol. D-Fructose 1-phosphate D-glyceraldehyde-3-phosphate-lyase (EC 4.1.2.13), encoded by BAK47516.1 or BAK47558.1.
- D-mannose-6-phosphate <=> D-Mannose1-phosphate in the cytosol. D-Mannose 6-phosphate 1,6-phosphomutase (EC 5.4.2.8), encoded by BAK47788.1.